One subsystem of Rectum.out.p_ctg.gfa.seq.fa.len.linear.fa.bin.1402 (ParkinsonLab/ChickenGIT_modeling), a genome-scale metabolic model of an organism or community that the file does not name: 24 reactions and 2 genes.

- H2O + NADP + 2,5-Dioxopentanoate <=> 2 H+ + NADPH + 2-Oxoglutarate in the cytosol. 2,5-dioxopentanoate:NADP+ 5-oxidoreductase (EC 1.2.1.3, 1.1.1.70), encoded by Rectum_out_p_ctg_gfa_seq_fa_len_linear_f_113594_115018.
- H2O + NAD + Acetaldehyde => 2 H+ + NADH + Acetate in the cytosol. Acetaldehyde:NAD+ oxidoreductase (EC 1.2.1.3, 1.1.1.70), encoded by Rectum_out_p_ctg_gfa_seq_fa_len_linear_f_113594_115018.
- 2 H+ + NADH + beta-Alanine <=> H2O + NAD + 3-Aminopropanal in the cytosol. 3-aminopropanal:NAD+ oxidoreductase (EC 1.2.1.3, 1.1.1.70), encoded by Rectum_out_p_ctg_gfa_seq_fa_len_linear_f_113594_115018.
- H2O + NAD + D-Glyceraldehyde => 2 H+ + NADH + Glycerate in the cytosol. D-Glyceraldehyde:NAD+ oxidoreductase (EC 1.2.1.3, 1.1.1.70), encoded by Rectum_out_p_ctg_gfa_seq_fa_len_linear_f_113594_115018.
- H2O + NADP + 4-Aminobutanal => 2 H+ + NADPH + GABA in the cytosol. 4-Aminobutyraldehyde:NAD+ oxidoreductase (EC 1.2.1.3, 1.1.1.70), encoded by Rectum_out_p_ctg_gfa_seq_fa_len_linear_f_113594_115018.
- H2O + NAD + 4-Aminobutanal => 2 H+ + NADH + GABA in the cytosol. 4-aminobutanal:NAD+ 1-oxidoreductase (EC 1.2.1.3, 1.1.1.70), encoded by Rectum_out_p_ctg_gfa_seq_fa_len_linear_f_113594_115018.
- H2O + NAD + Indoleacetaldehyde <=> 2 H+ + NADH + Indoleacetate in the cytosol. Indole-3-acetaldehyde:NAD+ oxidoreductase (EC 1.2.1.3, 1.1.1.70), encoded by Rectum_out_p_ctg_gfa_seq_fa_len_linear_f_113594_115018.
- H2O + NAD + 4-Hydroxyphenylacetaldehyde <=> 2 H+ + NADH + 4-Hydroxyphenylacetate in the cytosol. 4-Hydroxyphenylacetaldehyde:NAD+ oxidoreductase (EC 1.2.1.53), encoded by Rectum_out_p_ctg_gfa_seq_fa_len_linear_f_113612_115018.
- H2O + NAD + 2-Propyn-1-al <=> 2 H+ + NADH + Propynoate in the cytosol. 2-Propyn-1-al:NAD+ oxidoreductase (EC 1.2.1.3, 1.1.1.70), encoded by Rectum_out_p_ctg_gfa_seq_fa_len_linear_f_113594_115018.
- 2 H2O + NAD + Glucurone => 3 H+ + NADH + D-Glucarate in the cytosol. D-Glucuronolactone:NAD+ oxidoreductase (EC 1.2.1.3, 1.1.1.70), encoded by Rectum_out_p_ctg_gfa_seq_fa_len_linear_f_113594_115018.
- H2O + NAD + 4-Trimethylammoniobutanal <=> 2 H+ + NADH + gamma-butyrobetaine in the cytosol. 4-Trimethylammoniobutanal:NAD+ 1-oxidoreductase (EC 1.2.1.3, 1.1.1.70), encoded by Rectum_out_p_ctg_gfa_seq_fa_len_linear_f_113594_115018.
- H2O + NAD + Protocatechuatealdehyde <=> 2 H+ + NADH + Homoprotocatechuate in the cytosol. 3,4-Dihydroxyphenylacetaldehyde:NAD+ oxidoreductase (EC 1.2.1.3, 1.1.1.70), encoded by Rectum_out_p_ctg_gfa_seq_fa_len_linear_f_113594_115018.
- H2O + NAD + 3-Oxo-2-methylpropanoate <=> 2 H+ + NADH + Methylmalonate in the cytosol. (S)-Methylmalonate semialdehyde:NAD+ oxidoreductase (EC 1.2.1.3, 1.1.1.70), encoded by Rectum_out_p_ctg_gfa_seq_fa_len_linear_f_113594_115018.
- H2O + NAD + Imidazole acetaldehyde <=> 2 H+ + NADH + 4-Imidazoleacetate in the cytosol. Imidazole acetaldehyde:NAD+ oxidoreductase (EC 1.2.1.3, 1.1.1.70), encoded by Rectum_out_p_ctg_gfa_seq_fa_len_linear_f_113594_115018.
- H2O + NAD + 3alpha,7alpha-Dihydroxy-5beta-cholestan-26-al <=> 2 H+ + NADH + 3alpha,7alpha-Dihydroxy-5beta-cholestanate in the cytosol. 3alpha,7alpha-Dihydroxy-5beta-cholestan-26-al:NAD+ oxidoreductase (EC 1.2.1.3, 1.1.1.70), encoded by Rectum_out_p_ctg_gfa_seq_fa_len_linear_f_113594_115018.
- H2O + NAD + 3,4-Dihydroxymandelaldehyde <=> 2 H+ + NADH + Dihydroxymandelic acid in the cytosol. 3,4-Dihydroxymandelaldehyde:NAD+ oxidoreductase (EC 1.2.1.3, 1.1.1.70), encoded by Rectum_out_p_ctg_gfa_seq_fa_len_linear_f_113594_115018.
- H2O + NAD + 3-Methoxy-4-hydroxyphenylglycolaldehyde <=> 2 H+ + NADH + Vanillylmandelic acid in the cytosol. 3-Methoxy-4-hydroxyphenylglycolaldehyde:NAD+ oxidoreductase (EC 1.2.1.3, 1.1.1.70), encoded by Rectum_out_p_ctg_gfa_seq_fa_len_linear_f_113594_115018.
- H2O + NAD + 5-Hydroxyindoleacetaldehyde <=> 2 H+ + NADH + 5-Hydroxyindoleacetate in the cytosol. 5-Hydroxyindoleacetaldehyde:NAD+ oxidoreductase (EC 1.2.1.3, 1.1.1.70), encoded by Rectum_out_p_ctg_gfa_seq_fa_len_linear_f_113594_115018.
- H2O + NAD + N4-Acetylaminobutanal <=> 2 H+ + NADH + 4-Acetamidobutanoate in the cytosol. N4-Acetylaminobutanal:NAD+ oxidoreductase (EC 1.2.1.3, 1.1.1.70), encoded by Rectum_out_p_ctg_gfa_seq_fa_len_linear_f_113594_115018.
- H2O + NAD + 2-Chloroethanal <=> 2 H+ + NADH + Chloroacetic acid in the cytosol. Chloroacetaldehyde:NAD+ oxidoreductase (EC 1.2.1.3, 1.1.1.70), encoded by Rectum_out_p_ctg_gfa_seq_fa_len_linear_f_113594_115018.
- H2O + NAD + Perillaldehyde <=> 2 H+ + NADH + Perillic acid in the cytosol. Aldehyde:NAD+ oxidoreductase (EC 1.2.1.3, 1.1.1.70), encoded by Rectum_out_p_ctg_gfa_seq_fa_len_linear_f_113594_115018.
- H2O + NAD + octanal <=> 2 H+ + NADH + octanoate in the cytosol. 1-octanal dehydrogenase (NAD+) (EC 1.2.1.3, 1.1.1.70), encoded by Rectum_out_p_ctg_gfa_seq_fa_len_linear_f_113594_115018.
- H2O + NAD + 1-Octanal <=> 2 H+ + NADH + octanoate in the cytosol. fatty aldehyde dehydrogenase (EC 1.2.1.3, 1.1.1.70), encoded by Rectum_out_p_ctg_gfa_seq_fa_len_linear_f_113594_115018.
- H2O + NAD + 3-Butyn-1-al <=> 2 H+ + NADH + 3-Butynoate in the cytosol. 3-Butyn-1-al:NAD+ oxidoreductase (EC 1.2.1.3, 1.1.1.70), encoded by Rectum_out_p_ctg_gfa_seq_fa_len_linear_f_113594_115018.

Subsystem: aromatic biogenic amine degradation (bacteria)